Cardiolipin Biosynthesis CL(10:0/i-13:0/21:0/24:0) (SMP0180782, PW182474)

Organism: Homo sapiens
Category: Metabolite Pathway / Metabolic

Summary:
Cardiolipin (CL) is an important component of the inner mitochondrial membrane where it constitutes about 20% of the total lipid composition. It is essential for the optimal function of numerous enzymes that are involved in mitochondrial energy metabolism (Wikipedia). Cardiolipin biosynthesis occurs mainly in the mitochondria, but there also exists an alternative synthesis route for CDP-diacylglycerol that takes place in the endoplasmic reticulum. This second route may supplement this pathway. All membrane-localized enzymes are coloured dark green in the image. First, dihydroxyacetone phosphate (or glycerone phosphate) from glycolysis is used by the cytosolic enzyme glycerol-3-phosphate dehydrogenase [NAD(+)] to synthesize sn-glycerol 3-phosphate. Second, the mitochondrial outer membrane enzyme glycerol-3-phosphate acyltransferase esterifies an acyl-group to the sn-1 position of sn-glycerol 3-phosphate to form 1-acyl-sn-glycerol 3-phosphate (lysophosphatidic acid or LPA). Third, the enzyme 1-acyl-sn-glycerol-3-phosphate acyltransferase converts LPA into phosphatidic acid (PA or 1,2-diacyl-sn-glycerol 3-phosphate) by esterifying an acyl-group to the sn-2 position of the glycerol backbone. PA is then transferred to the inner mitochondrial membrane to continue cardiolipin synthesis. Fourth, magnesium-dependent phosphatidate cytidylyltransferase catalyzes the conversion of PA into CDP-diacylglycerol. Fifth, CDP-diacylglycerol--glycerol-3-phosphate 3-phosphatidyltransferase synthesizes phosphatidylglycerophosphate (PGP). Sixth, phosphatidylglycerophosphatase and protein-tyrosine phosphatase dephosphorylates PGP to form phosphatidylglycerol (PG). Last, cardiolipin synthase catalyzes the synthesis of cardiolipin by transferring a phosphatidyl group from a second CDP-diacylglycerol to PG. It requires a divalent metal cation cofactor.

References:
PMID 16678169, PMID 21173190, PMID 22409430, PMID 18238778, PMID 16460752, PMID 24549054, PMID 7772607, PMID 14702039, PMID 17974005